Cardiolipin Biosynthesis CL(18:4(6Z,9Z,12Z,15Z)/16:1(9Z)/20:4(5Z,8Z,11Z,14Z)/18:0) (SMP0659922)

Organism: Rattus norvegicus
Category: Metabolite Pathway / Metabolic
Propagated by homology from SMP0219368

Description
Cardiolipin (CL) is an important component of the inner mitochondrial membrane where it constitutes about 20% of the total lipid composition. It is essential for the optimal function of numerous enzymes that are involved in mitochondrial energy metabolism (Wikipedia). Cardiolipin biosynthesis occurs mainly in the mitochondria, but there also exists an alternative synthesis route for CDP-diacylglycerol that takes place in the endoplasmic reticulum. This second route may supplement this pathway. All membrane-localized enzymes are coloured dark green in the image. First, dihydroxyacetone phosphate (or glycerone phosphate) from glycolysis is used by the cytosolic enzyme glycerol-3-phosphate dehydrogenase [NAD(+)] to synthesize sn-glycerol 3-phosphate. Second, the mitochondrial outer membrane enzyme glycerol-3-phosphate acyltransferase esterifies an acyl-group to the sn-1 position of sn-glycerol 3-phosphate to form 1-acyl-sn-glycerol 3-phosphate (lysophosphatidic acid or LPA). Third, the enzyme 1-acyl-sn-glycerol-3-phosphate acyltransferase converts LPA into phosphatidic acid (PA or 1,2-diacyl-sn-glycerol 3-phosphate) by esterifying an acyl-group to the sn-2 position of the glycerol backbone. PA is then transferred to the inner mitochondrial membrane to continue cardiolipin synthesis. Fourth, magnesium-dependent phosphatidate cytidylyltransferase catalyzes the conversion of PA into CDP-diacylglycerol. Fifth, CDP-diacylglycerol--glycerol-3-phosphate 3-phosphatidyltransferase synthesizes phosphatidylglycerophosphate (PGP). Sixth, phosphatidylglycerophosphatase and protein-tyrosine phosphatase dephosphorylates PGP to form phosphatidylglycerol (PG). Last, cardiolipin synthase catalyzes the synthesis of cardiolipin by transferring a phosphatidyl group from a second CDP-diacylglycerol to PG. It requires a divalent metal cation cofactor.

References
PMID 15057822, PMID 22673903, PMID 15489334, PMID 15632090